Path2Models BMID000000142507: Cysteine and methionine metabolism
Organism: Candidatus Portiera aleyrodidarum BT-B-HRs
8 reactions and 4 genes.
The model assigns no subsystems; reactions are grouped by the KEGG pathway of their KEGG reaction, so a group may be only a fragment of its pathway. Arrows are two-way because the pipeline did not curate directions.

reaction | equation | compartment | EC | gene rule | PMID
ATP:L-aspartate 4-phosphotransferase | ATP + L-aspartate(1-) ⇌ 4-phosphonato-L-aspartic acid(2-) + ADP | intracellular | 2.7.2.4 | B186_RS01160 [B186_231] | -
L-Aspartate-4-semialdehyde:NADP+ oxidoreductase (phosphorylating) | H(+) + 4-phosphonato-L-aspartic acid(2-) + NADPH ⇌ L-aspartate 4-semialdehyde + NADP(+) + phosphate | intracellular | 1.2.1.11 | asd [B186_038] | -
L-Homoserine:NAD+ oxidoreductase | H(+) + NADH(2-) + L-aspartate 4-semialdehyde ⇌ L-homoserine zwitterion + NAD(+) | intracellular | 1.1.1.3 | B186_RS01455 [B186_293] | -
L-homoserine:NADP+ oxidoreductase | H(+) + L-aspartate 4-semialdehyde + NADPH ⇌ L-homoserine zwitterion + NADP(+) | intracellular | 1.1.1.3 | B186_RS01455 [B186_293] | -
5-Methyltetrahydropteroyltri-L-glutamate:L-homocysteine S-methyltransferase | homocysteine zwitterion + 5-methyltetrahydropteroyltri-L-glutamate(4-) ⇌ tetrahydropteroyltri-L-glutamate(4-) + L-methionine zwitterion | intracellular | 2.1.1.14 | metE [B186_175] | -
S-Adenosyl-L-methionine:L-homocysteine S-methyltransferase | H(+) + S-adenosyl-L-homocysteine + L-methionine zwitterion ⇌ homocysteine zwitterion + S-adenosyl-L-methionine | intracellular | 2.1.1.-, 2.1.1.10 | metE [B186_175] | -
5-Methyltetrahydrofolate:L-homocysteine S-methyltransferase | L-methionine zwitterion + (6S)-5,6,7,8-tetrahydrofolate ⇌ homocysteine zwitterion + 5-methyltetrahydrofolate(2-) | intracellular | 2.1.1.13, 2.1.1.14 | metE [B186_175] | -
Trimethylaminoacetate:L-homosysteine S-methyltransferase | homocysteine zwitterion + betaine ⇌ N,N-dimethylglycine zwitterion + L-methionine zwitterion | intracellular | 2.1.1.5 | metE [B186_175] | -

Genes: B186_RS01160, asd, B186_RS01455, metE